1671629.0 (lanl/friendlyNets): cyanophycin metabolism
Organism: Syntrophomonas sp. DTU018
4 reactions and 2 genes.
The model file names no subsystems; reactions are grouped by the subsystem or pathway that their identifiers have in BiGG, VMH, KEGG or MetaCyc, so a group may be only a fragment of its pathway.

- [L-4-(L-arginin-2-N-yl)aspartate]3 + ATP + L-Aspartate <=> cyanophycin primer-L-aspartate + ADP + Phosphate + H+ in the cytosol. rxn46365_c0 (EC 6.3.2.29), encoded by HCF71301.1.
- ATP + L-Arginine + cyanophycin primer-L-aspartate <=> ADP + Phosphate + [L-4-(L-arginin-2-N-yl)aspartic acid]n in the cytosol. rxn46344_c0 (EC 6.3.2.30), encoded by HCF71301.1.
- [L-4-(L-arginin-2-N-yl)aspartic acid]n + ATP + L-Aspartate <=> Cyanophycin-aspartate + ADP + Phosphate in the cytosol. CphA (ambiguous) (EC 6.3.2.29), encoded by HCF71301.1.
- H2O + [L-4-(L-arginin-2-N-yl)aspartic acid]n <=> (2S)-2-{[(3S)-3-azaniumyl-3-carboxylatopropanoyl]amino}-5-{[azaniumyl(imino)methyl]amino}pentanoate in the cytosol. rxn42177_c0 (EC 3.4.15.6), encoded by HCF71302.1.

Genes: HCF71301.1, HCF71302.1